iNcer (maureencarey/paradigm): Fatty acid biosynthesis
Organism: an organism or community that the file does not name
13 reactions.
The model file names no subsystems; reactions are grouped by the subsystem or pathway that their identifiers have in BiGG, VMH, KEGG or MetaCyc, so a group may be only a fragment of its pathway.

reaction | equation | compartment | EC | gene rule | PMID
DASYN181_9: CDP-diacylglycerol synthetase (n-C18 1) | CTP + H+ + 1,2-dioctadec-9-enoyl-sn-glycerol 3-phosphate => CDP-1,2-dioctadec-9-enoylglycerol + Diphosphate | cytoplasm | - | - | -
DASYN182_9_12: CDP-diacylglycerol synthetase (n-C18 2) | CTP + H+ + 1,2-dioctadec-9-12-dienoyl-sn-glycerol 3-phosphate => CDP-1,2-dioctadec-9-12-dienoylglycerol + Diphosphate | cytoplasm | - | - | -
DASYN184_6_9_12_15: CDP-diacylglycerol synthetase (n-C18 4) | CTP + H+ + 1,2-dioctadec-6-9-12-15-tetraenoyl-sn-glycerol 3-phosphate => CDP-1,2-dioctadec-6-9-12-15-tetraenoylglycerol + Diphosphate | cytoplasm | - | - | -
FACOAL182: Fatty acid  CoA ligase  octadecynoate | ATP + CoA + Octadecadienoate n C182 => AMP + Octadecynoyl CoA n C182CoA + Diphosphate | cytoplasm | - | - | -
DASYN183_6_9_12: CDP-diacylglycerol synthetase (n-C18 3) | CTP + H+ + 1,2-dioctadec-6-9-12-trienoyl-sn-glycerol 3-phosphate => CDP-1,2-dioctadec-6-9-12-trienoylglycerol + Diphosphate | cytoplasm | - | - | -
DASYN183_9_12_15: CDP-diacylglycerol synthetase (n-C18 3) | CTP + H+ + 1,2-dioctadec-9-12-15-trienoyl-sn-glycerol 3-phosphate => CDP-1,2-dioctadec-9-12-15-trienoylglycerol + Diphosphate | cytoplasm | - | - | -
FAS141ACPmc: Fatty acyl ACP synthase  n C141ACP   mitochondrial | Dodecanoyl-ACP (n-C12:0ACP) + 4 H+ + Malonyl-[acyl-carrier protein] + 3 NADPH + O2 => Acyl carrier protein + CO2 + 3 H2O + 3 NADP+ + Cis-tetradec-7-enoyl-[acyl-carrier protein] (n-C14:1) | cytoplasm | - | - | -
FAS161ACPmc: Fatty acyl ACP synthase  n C161ACP   mitochondrial | 4 H+ + Malonyl-[acyl-carrier protein] + Myristoyl-ACP (n-C14:0ACP) + 3 NADPH + O2 => Acyl carrier protein + CO2 + 3 H2O + Cis-hexadec-9-enoyl-[acyl-carrier protein] (n-C16:1) + 3 NADP+ | cytoplasm | - | - | -
FAS181ACPmc: Fatty acyl ACP synthase  n C181ACP   mitochondrial | 4 H+ + Malonyl-[acyl-carrier protein] + 3 NADPH + O2 + Palmitoyl-ACP (n-C16:0ACP) => Acyl carrier protein + CO2 + 3 H2O + 3 NADP+ + Cis-octadec-11-enoyl-[acyl-carrier protein] (n-C18:1) | cytoplasm | - | - | -
FAS80ACPm_Lc: Fatty acyl ACP synthase  n C80ACP   mitochondrial  lumped reaction | Acetyl-ACP + 9 H+ + 3 Malonyl-[acyl-carrier protein] + 6 NADPH => 3 Acyl carrier protein + 3 CO2 + 3 H2O + 6 NADP+ + Octanoyl-ACP (n-C8:0ACP) | cytoplasm | - | - | -
FAS100ACPmc: Fatty acyl ACP synthase  n C100ACP   mitochondrial | 3 H+ + Malonyl-[acyl-carrier protein] + 2 NADPH + Octanoyl-ACP (n-C8:0ACP) => Acyl carrier protein + CO2 + Decanoyl-ACP (n-C10:0ACP) + H2O + 2 NADP+ | cytoplasm | - | - | -
KATpc: KATp | 3-Oxoacyl-CoA + CoA => Acetyl-CoA + Acyl-CoA | cytoplasm | 2.3.1.16 | - | -
FAS182ACPmc: Fatty acyl ACP synthase  n C182ACP   mitochondrial | 5 H+ + Malonyl-[acyl-carrier protein] + 4 NADPH + 2 O2 + Palmitoyl-ACP (n-C16:0ACP) => Acyl carrier protein + CO2 + 5 H2O + 4 NADP+ + Octadecynoyl ACP n C182ACP | cytoplasm | - | - | -